One subsystem of Enterobacter-Hormaechei (paromita98/RECONSTRUCTION-OF-GENOME-SCALE-METABOLIC-MODEL), a genome-scale metabolic model of Enterobacter hormaechei: 14 reactions and 4 genes.

- (R)-3-Hydroxybutanoyl-CoA <-> H2O + Crotonyl-CoA in the cytosol. (3R)-3-Hydroxybutanoyl-CoA hydro-lyase (EC 4.2.1.150), no gene assigned.
- (S)-3-Hydroxybutyryl-CoA <-> H2O + Crotonyl-CoA in the cytosol. (S)-3-Hydroxybutanoyl-CoA hydro-lyase (EC 4.2.1.150), no gene assigned.
- H2O + H+ + Crotonyl-CoA <-> 3-Hydroxybutanoyl-CoA in the cytosol. rxn03874 (EC 4.2.1.150), no gene assigned.
- H+ + Gallate -> CO2 + Pyrogallol in the cytosol. Gallate carboxy-lyase (EC 4.1.1.59), encoded by NZ_CP035385_1_2392403_2393827.
- NADP + Dihydrophloroglucinol <-> H+ + NADPH + Phloroglucinol in the cytosol. dihydrophloroglucinol:NADP+ oxidoreductase (EC 1.3.1.57), no gene assigned.
- H2O + Dihydrophloroglucinol -> H+ + 3-Hydroxy-5-oxohexanoate in the cytosol. rxn07622 (EC 3.7.1.-), no gene assigned.
- H+ + Acetyl-CoA + 3-Hydroxy-5-oxohexanoate <-> Acetate + 3-Hydroxy-5-oxohexanoyl-CoA in the cytosol. 3-hydroxy-5-oxohexanoyl-CoA:acetate CoA-transferase (EC 2.8.3.8), no gene assigned.
- ATP + Acetate <-> ADP + Acetylphosphate in the cytosol. ATP:acetate phosphotransferase (EC 2.7.2.15, 2.7.2.1), encoded by NZ_CP035385_1_3296942_3298138 or NZ_CP035385_1_4178329_4177124.
- Phosphate + Acetyl-CoA <-> CoA + Acetylphosphate in the cytosol. acetyl-CoA:phosphate acetyltransferase (EC 2.3.1.8), encoded by NZ_CP035385_1_3298220_3300358.
- Acetate + Butyryl-CoA <-> Acetyl-CoA + Butyrate in the cytosol. Butanoyl-CoA:acetate CoA-transferase (EC 2.8.3.8), no gene assigned.
- Acetate + Acetoacetyl-CoA <-> Acetyl-CoA + Acetoacetate in the cytosol. Acetoacetyl-CoA:acetate CoA-transferase (EC 2.8.3.8), no gene assigned.
- CoA + 3-Hydroxy-5-oxohexanoyl-CoA <-> H+ + Acetyl-CoA + (S)-3-Hydroxybutyryl-CoA in the cytosol. rxn07624 (EC 2.3.1.-), no gene assigned.
- Acetyl-CoA + Hexanoate <-> Acetate + Hexanoyl-CoA in the cytosol. Acetyl-CoA:hexanoate-CoA transferase (EC 2.8.3.8), no gene assigned.
- Acetate + Acyl-CoA -> H+ + Acetyl-CoA + Alkanate in the cytosol. Acyl-CoA:acetate CoA-transferase (EC 2.8.3.8), no gene assigned.

Genes: NZ_CP035385_1_3298220_3300358, NZ_CP035385_1_3296942_3298138, NZ_CP035385_1_4178329_4177124, NZ_CP035385_1_2392403_2393827

Subsystem: gallate degradation III (anaerobic)